A KEGG organism pathway
Organism: Staphylococcus aureus subsp. aureus MW2 (CA-MRSA) (Prokaryotes > Bacteria > Bacilli > Staphylococcus)
Derived from the reference map by orthology, which does not show that the pathway is active here.

## Reactions
* L-Leucine <=> 4-Methyl-2-oxopentanoate. L-Leucine + 2-Oxoglutarate <=> 4-Methyl-2-oxopentanoate + L-Glutamate (R01090, EC 2.6.1.42). Catalysed by branched-chain amino acid aminotransferase: ilvE (MW0509).
* 4-Methyl-2-oxopentanoate + Thiamin diphosphate => 3-Methyl-1-hydroxybutyl-ThPP. 4-Methyl-2-oxopentanoate + Thiamin diphosphate <=> 3-Methyl-1-hydroxybutyl-ThPP + CO2 (R07601, EC 1.2.4.4). Catalysed by 2-oxoisovalerate dehydrogenase E1 component subunit alpha: bfmBAA (MW1470); 2-oxoisovalerate dehydrogenase E1 component subunit beta: bfmBAB (MW1469).
* 3-Methyl-1-hydroxybutyl-ThPP + Enzyme N6-(lipoyl)lysine <=> [Dihydrolipoyllysine-residue (2-methylpropanoyl)transferase] S-(3-methylbutanoyl)dihydrolipoyllysine + Thiamin diphosphate (R07602, EC 1.2.4.4). Catalysed by 2-oxoisovalerate dehydrogenase E1 component subunit alpha: bfmBAA; 2-oxoisovalerate dehydrogenase E1 component subunit beta: bfmBAB.
* [Dihydrolipoyllysine-residue (2-methylpropanoyl)transferase] S-(3-methylbutanoyl)dihydrolipoyllysine => 3-Methylbutanoyl-CoA + Enzyme N6-(dihydrolipoyl)lysine. 3-Methylbutanoyl-CoA + Enzyme N6-(dihydrolipoyl)lysine <=> CoA + [Dihydrolipoyllysine-residue (2-methylpropanoyl)transferase] S-(3-methylbutanoyl)dihydrolipoyllysine (R04097, EC 2.3.1.168). Catalysed by 2-oxoisovalerate dehydrogenase E2 component (dihydrolipoyl transacylase): bmfBB (MW1468).
* Enzyme N6-(dihydrolipoyl)lysine => Enzyme N6-(lipoyl)lysine. Enzyme N6-(dihydrolipoyl)lysine + NAD+ <=> Enzyme N6-(lipoyl)lysine + NADH + H+ (R07618, EC 1.8.1.4). Catalysed by dihydrolipoyl dehydrogenase: pdhD (MW0979), MW1471.
* 3-Methyl-2-oxobutanoic acid + Thiamin diphosphate => 2-Methyl-1-hydroxypropyl-ThPP. 3-Methyl-2-oxobutanoic acid + Thiamin diphosphate <=> 2-Methyl-1-hydroxypropyl-ThPP + CO2 (R07599, EC 1.2.4.4). Catalysed by 2-oxoisovalerate dehydrogenase E1 component subunit alpha: bfmBAA; 2-oxoisovalerate dehydrogenase E1 component subunit beta: bfmBAB.
* 2-Methyl-1-hydroxypropyl-ThPP + Enzyme N6-(lipoyl)lysine <=> [Dihydrolipoyllysine-residue (2-methylpropanoyl)transferase] S-(2-methylpropanoyl)dihydrolipoyllysine + Thiamin diphosphate (R07600, EC 1.2.4.4). Catalysed by 2-oxoisovalerate dehydrogenase E1 component subunit alpha: bfmBAA; 2-oxoisovalerate dehydrogenase E1 component subunit beta: bfmBAB.
* (S)-3-Methyl-2-oxopentanoic acid + Thiamin diphosphate => 2-Methyl-1-hydroxybutyl-ThPP. (S)-3-Methyl-2-oxopentanoic acid + Thiamin diphosphate <=> 2-Methyl-1-hydroxybutyl-ThPP + CO2 (R07603, EC 1.2.4.4). Catalysed by 2-oxoisovalerate dehydrogenase E1 component subunit alpha: bfmBAA; 2-oxoisovalerate dehydrogenase E1 component subunit beta: bfmBAB.
* Enzyme N6-(lipoyl)lysine + 2-Methyl-1-hydroxybutyl-ThPP => [Dihydrolipoyllysine-residue (2-methylpropanoyl)transferase] S-(2-methylbutanoyl)dihydrolipoyllysine + Thiamin diphosphate. 2-Methyl-1-hydroxybutyl-ThPP + Enzyme N6-(lipoyl)lysine <=> [Dihydrolipoyllysine-residue (2-methylpropanoyl)transferase] S-(2-methylbutanoyl)dihydrolipoyllysine + Thiamin diphosphate (R07604, EC 1.2.4.4). Catalysed by 2-oxoisovalerate dehydrogenase E1 component subunit alpha: bfmBAA; 2-oxoisovalerate dehydrogenase E1 component subunit beta: bfmBAB.
* [Dihydrolipoyllysine-residue (2-methylpropanoyl)transferase] S-(2-methylbutanoyl)dihydrolipoyllysine => (S)-2-Methylbutanoyl-CoA + Enzyme N6-(dihydrolipoyl)lysine. (S)-2-Methylbutanoyl-CoA + Enzyme N6-(dihydrolipoyl)lysine <=> CoA + [Dihydrolipoyllysine-residue (2-methylpropanoyl)transferase] S-(2-methylbutanoyl)dihydrolipoyllysine (R03174, EC 2.3.1.168). Catalysed by 2-oxoisovalerate dehydrogenase E2 component (dihydrolipoyl transacylase): bmfBB.
* 2-Methylacetoacetyl-CoA => Propanoyl-CoA + Acetyl-CoA. Propanoyl-CoA + Acetyl-CoA <=> CoA + 2-Methylacetoacetyl-CoA (R00927, EC 2.3.1.16). Catalysed by acetyl-CoA acyltransferase: ORFID:MW0207 (MW0207).
* Acetyl-CoA <=> Acetoacetyl-CoA. 2 Acetyl-CoA <=> CoA + Acetoacetyl-CoA (R00238, EC 2.3.1.16, 2.3.1.9). Catalysed by acetyl-CoA C-acetyltransferase: ORFID:MW0330 (MW0330), vraB (MW0531); acetyl-CoA acyltransferase: ORFID:MW0207.
* Acetyl-CoA + Acetoacetyl-CoA => (S)-3-Hydroxy-3-methylglutaryl-CoA. (S)-3-Hydroxy-3-methylglutaryl-CoA + CoA <=> Acetyl-CoA + H2O + Acetoacetyl-CoA (R01978, EC 2.3.3.10). Catalysed by hydroxymethylglutaryl-CoA synthase: mvaS (MW2467).
* [Dihydrolipoyllysine-residue (2-methylpropanoyl)transferase] S-(2-methylpropanoyl)dihydrolipoyllysine => 2-Methylpropanoyl-CoA + Enzyme N6-(dihydrolipoyl)lysine. 2-Methylpropanoyl-CoA + Enzyme N6-(dihydrolipoyl)lysine <=> CoA + [Dihydrolipoyllysine-residue (2-methylpropanoyl)transferase] S-(2-methylpropanoyl)dihydrolipoyllysine (R02662, EC 2.3.1.168). Catalysed by 2-oxoisovalerate dehydrogenase E2 component (dihydrolipoyl transacylase): bmfBB.
* (S)-Methylmalonate semialdehyde => Methylmalonate. (S)-Methylmalonate semialdehyde + NAD+ + H2O <=> Methylmalonate + NADH + H+ (R03869, EC 1.2.1.3). Catalysed by aldehyde dehydrogenase (NAD+): aldA (MW0142), ORFID:MW2046 (MW2046).
* L-Valine <=> 3-Methyl-2-oxobutanoic acid. L-Valine + 2-Oxoglutarate <=> 3-Methyl-2-oxobutanoic acid + L-Glutamate (R01214, EC 2.6.1.42). Catalysed by branched-chain amino acid aminotransferase: ilvE.
* L-Isoleucine <=> (S)-3-Methyl-2-oxopentanoic acid. L-Isoleucine + 2-Oxoglutarate <=> (S)-3-Methyl-2-oxopentanoic acid + L-Glutamate (R02199, EC 2.6.1.42). Catalysed by branched-chain amino acid aminotransferase: ilvE.

## Compounds on the reference map, across all species
Acetyl-CoA; Thiamin diphosphate; Succinyl-CoA; Propanoyl-CoA; L-Leucine; 3-Methyl-2-oxobutanoic acid; Acetoacetate; L-Valine; 4-Methyl-2-oxopentanoate; Acetoacetyl-CoA; 2-Methyl-3-oxopropanoate; (S)-3-Hydroxy-3-methylglutaryl-CoA; L-Isoleucine; 2-Methylpropanoyl-CoA; (S)-3-Methyl-2-oxopentanoic acid; (S)-Methylmalonyl-CoA; (R)-3-Amino-2-methylpropanoate; (R)-Methylmalonyl-CoA; Methylmalonate; 3-Methylbutanoyl-CoA; 3-Methylcrotonyl-CoA; 3-Methylglutaconyl-CoA; L-3-Aminoisobutanoate; 2-Methylacetoacetyl-CoA; 2-Methylbut-2-enoyl-CoA; 2-Methylprop-2-enoyl-CoA; (2S,3S)-3-Hydroxy-2-methylbutanoyl-CoA; Branched chain fatty acid; 3-Hydroxyisovaleryl-CoA; (S)-3-Hydroxyisobutyryl-CoA; (S)-3-Hydroxyisobutyrate; (S)-Methylmalonate semialdehyde; Enzyme N6-(lipoyl)lysine; Enzyme N6-(dihydrolipoyl)lysine; 3-Methyl-1-hydroxybutyl-ThPP; [Dihydrolipoyllysine-residue (2-methylpropanoyl)transferase] S-(3-methylbutanoyl)dihydrolipoyllysine; 2-Methyl-1-hydroxypropyl-ThPP; [Dihydrolipoyllysine-residue (2-methylpropanoyl)transferase] S-(2-methylpropanoyl)dihydrolipoyllysine; 2-Methyl-1-hydroxybutyl-ThPP; [Dihydrolipoyllysine-residue (2-methylpropanoyl)transferase] S-(2-methylbutanoyl)dihydrolipoyllysine; (S)-2-Methylbutanoyl-CoA; 3-Hydroxyisovalerate

Name of this pathway: Valine, leucine and isoleucine degradation - Staphylococcus aureus subsp. aureus MW2 (CA-MRSA)
KEGG pathway sam00280
Class: Metabolism > Amino acid metabolism

## Related pathways
* Citrate cycle (TCA cycle); Pyrimidine metabolism; Valine, leucine and isoleucine biosynthesis; Propanoate metabolism; Terpenoid backbone biosynthesis
